TCA cycle V (2-oxoglutarate synthase) in Diaphorobacter nitroreducens
Subsystem of Diaphorobacter-nitroreducens (paromita98/RECONSTRUCTION-OF-GENOME-SCALE-METABOLIC-MODEL), a genome-scale metabolic model of Diaphorobacter nitroreducens. It holds 26 reactions and 15 genes.

reaction | equation | compartment | EC | gene rule | PMID
(S)-malate:NAD+ oxidoreductase | NAD + L-Malate ⇌ H+ + NADH + Oxaloacetate | cytosol | 1.1.1.37 | NZ_CP016278_1_504372_505355 | -
acetyl-CoA:oxaloacetate C-acetyltransferase (thioester-hydrolysing) | H2O + Acetyl-CoA + Oxaloacetate → H+ + CoA + Citrate | cytosol | 2.3.3.3, 2.3.3.16, 2.3.3.1, 4.1.3.7 | NZ_CP016278_1_615474_614311 | -
citrate hydroxymutase | Citrate ⇌ Isocitrate | cytosol | 4.2.1.3, 4.2.1.4 | NZ_CP016278_1_2074512_2071657 or NZ_CP016278_1_507949_510531 or NZ_CP016278_1_614195_611562 | -
Isocitrate:NADP+ oxidoreductase (decarboxylating) | NADP + Isocitrate → CO2 + 2-Oxoglutarate + NADPH | cytosol | 1.1.1.42 | NZ_CP016278_1_1378355_1377108 or NZ_CP016278_1_1381955_1379748 | -
2-oxoglutarate synthase | H+ + CO2 + Succinyl-CoA + 2 Reducedferredoxin ⇌ 2-Oxoglutarate + CoA + 2 Oxidizedferredoxin | cytosol | 1.2.7.3, 1.2.7.9 | - | -
Isocitrate:NADP+ oxidoreductase (decarboxylating) | NADP + Isocitrate ⇌ H+ + NADPH + Oxalosuccinate | cytosol | 1.1.1.42 | NZ_CP016278_1_1378355_1377108 or NZ_CP016278_1_1381955_1379748 | -
oxalosuccinate carboxy-lyase (2-oxoglutarate-forming) | H+ + Oxalosuccinate → CO2 + 2-Oxoglutarate | cytosol | 1.1.1.42 | NZ_CP016278_1_1378355_1377108 or NZ_CP016278_1_1381955_1379748 | -
Isocitrate:NADP+ oxidoreductase | NADP + D-threo-Isocitric acid ⇌ H+ + NADPH + Oxalosuccinate | cytosol | 1.1.1.42 | NZ_CP016278_1_1378355_1377108 or NZ_CP016278_1_1381955_1379748 | -
Isocitrate:NADP+ oxidoreductase | NADP + D-erythro-Isocitric acid ⇌ H+ + NADPH + Oxalosuccinate | cytosol | 1.1.1.42 | NZ_CP016278_1_1378355_1377108 or NZ_CP016278_1_1381955_1379748 | -
isocitrate hydro-lyase (cis-aconitate-forming) | Isocitrate ⇌ H2O + cis-Aconitate | cytosol | 4.2.1.3, 4.2.1.4 | NZ_CP016278_1_2074512_2071657 or NZ_CP016278_1_507949_510531 or NZ_CP016278_1_614195_611562 | -
citrate hydro-lyase (cis-aconitate-forming) | Citrate ⇌ H2O + cis-Aconitate | cytosol | 4.2.1.3, 4.2.1.4 | NZ_CP016278_1_2074512_2071657 or NZ_CP016278_1_507949_510531 or NZ_CP016278_1_614195_611562 | -
isocitrate hydro-lyase (cis-aconitate-forming) | D-threo-Isocitric acid ⇌ H2O + cis-Aconitate | cytosol | 4.2.1.3, 4.2.1.4 | NZ_CP016278_1_2074512_2071657 or NZ_CP016278_1_507949_510531 or NZ_CP016278_1_614195_611562 | -
isocitrate hydro-lyase (cis-aconitate-forming) | D-erythro-Isocitric acid ⇌ H2O + cis-Aconitate | cytosol | 4.2.1.3, 4.2.1.4 | NZ_CP016278_1_2074512_2071657 or NZ_CP016278_1_507949_510531 or NZ_CP016278_1_614195_611562 | -
citrate hydroxymutase | Citrate ⇌ D-threo-Isocitric acid | cytosol | 4.2.1.3, 4.2.1.4 | NZ_CP016278_1_2074512_2071657 or NZ_CP016278_1_507949_510531 or NZ_CP016278_1_614195_611562 | -
Isocitrate:NADP+ oxidoreductase (decarboxylating) | NADP + D-threo-Isocitric acid → CO2 + 2-Oxoglutarate + NADPH | cytosol | 1.1.1.42 | NZ_CP016278_1_1378355_1377108 or NZ_CP016278_1_1381955_1379748 | -
citrate hydroxymutase | Citrate ⇌ D-erythro-Isocitric acid | cytosol | 4.2.1.3, 4.2.1.4 | NZ_CP016278_1_2074512_2071657 or NZ_CP016278_1_507949_510531 or NZ_CP016278_1_614195_611562 | -
Isocitrate:NADP+ oxidoreductase (decarboxylating) | NADP + D-erythro-Isocitric acid → CO2 + 2-Oxoglutarate + NADPH | cytosol | 1.1.1.42 | NZ_CP016278_1_1378355_1377108 or NZ_CP016278_1_1381955_1379748 | -
(S)-malate hydro-lyase (fumarate-forming) | L-Malate ⇌ H2O + Fumarate | cytosol | 4.2.1.2 | NZ_CP016278_1_1583254_1581875 or NZ_CP016278_1_2167897_2166521 | -
fumarate reductase | Fumarate + Menaquinol 8 → Succinate + Menaquinone 8 | cytosol | 1.3.5.1 | NZ_CP016278_1_500539_499844 | -
Succinate:CoA ligase (ADP-forming) | ATP + CoA + Succinate ⇌ Phosphate + ADP + Succinyl-CoA | cytosol | 6.2.1.5 | (NZ_CP016278_1_3365944_3367101 or NZ_CP016278_1_3933684_3934316) and (NZ_CP016278_1_3367124_3368014 or NZ_CP016278_1_3932949_3934283) | -
fumarate reductase complex (i.e. FRD, involved in anaerobic respiration, repressed in aerobic respiration) | Succinate + Ubiquinone-8 → Fumarate + Ubiquinol-8 | cytosol | 1.3.5.1 | NZ_CP016278_1_500539_499844 or NZ_CP016278_1_502375_500573 | -
fumarate reductase | Fumarate + 2-Demethylmenaquinol 8 → Succinate + 2-Demethylmenaquinone 8 | cytosol | 1.3.5.1 | NZ_CP016278_1_500539_499844 | -
Succinic dehydrogenase | Succinate + Ubiquinone-6 → Fumarate + Ubiquinol-6 | cytosol | 1.3.5.1 | NZ_CP016278_1_500539_499844 or NZ_CP016278_1_502375_500573 | -
succinate dehydrogenase (menaquinol 7:0 proton) | Fumarate [cytosol] + mql7 [extracellular space] ⇌ Succinate [cytosol] + Menaquinone 7 [extracellular space] | several | 1.3.5.1 | NZ_CP016278_1_500539_499844 | -
succinate dehydrogenase (methylmenaquinol 7: 0proton) | Fumarate [cytosol] + methymenaquinol 7 [extracellular space] → Succinate [cytosol] + methylmenaquinone 7 [extracellular space] | several | 1.3.5.1 | NZ_CP016278_1_500539_499844 | -
Itaconate:CoA ligase (ADP-forming) | H+ + ATP + CoA + Itaconate ⇌ Phosphate + ADP + Itaconyl-CoA | cytosol | 6.2.1.5 | (NZ_CP016278_1_3365944_3367101 or NZ_CP016278_1_3933684_3934316) and (NZ_CP016278_1_3367124_3368014 or NZ_CP016278_1_3932949_3934283) | -

Genes: NZ_CP016278_1_1378355_1377108, NZ_CP016278_1_1381955_1379748, NZ_CP016278_1_504372_505355, NZ_CP016278_1_615474_614311, NZ_CP016278_1_3365944_3367101, NZ_CP016278_1_3933684_3934316, NZ_CP016278_1_3367124_3368014, NZ_CP016278_1_3932949_3934283, NZ_CP016278_1_1583254_1581875, NZ_CP016278_1_2167897_2166521, NZ_CP016278_1_2074512_2071657, NZ_CP016278_1_507949_510531, NZ_CP016278_1_614195_611562, NZ_CP016278_1_500539_499844, NZ_CP016278_1_502375_500573